L-leucine biosynthesis in an organism or community that the file does not name
Subsystem of output_orthofinder_from_LF82 (PaulineGHG/aucomana), a genome-scale metabolic model of an organism or community that the file does not name. It holds 5 reactions and 5 genes.

1. 2-isopropylmalate synthase (2-ISOPROPYLMALATESYN-RXN)
   3-methyl-2-oxobutanoate + H2O + acetyl-CoA => H+ + (2S)-2-isopropylmalate + CoA  (cytosol)
   Genes: UTI89_C0081

2. 3-isopropylmalate dehydratase (3-ISOPROPYLMALISOM-RXN)
   2-isopropylmaleate + H2O <=> (2S)-2-isopropylmalate  (cytosol)
   Genes: (UTI89_C0078) or (UTI89_C0079)

3. 3-isopropylmalate dehydrogenase (3-ISOPROPYLMALDEHYDROG-RXN)
   (2R,3S)-3-isopropylmalate + NAD+ => (2S)-2-isopropyl-3-oxosuccinate + NADH + H+  (cytosol)
   Genes: UTI89_C0080

4. Branched-chain-amino-acid aminotransferase (BRANCHED-CHAINAMINOTRANSFERLEU-RXN)
   L-leucine + 2-oxoglutarate <=> L-glutamate + 4-methyl-2-oxopentanoate  (cytosol)
   Genes: UTI89_C4326

5. 3-isopropylmalate dehydratase (RXN-8991)
   (2R,3S)-3-isopropylmalate <=> 2-isopropylmaleate + H2O  (cytosol)
   Genes: (UTI89_C0078) or (UTI89_C0079)

Genes: UTI89_C0081, UTI89_C0080, UTI89_C0078, UTI89_C0079, UTI89_C4326